stearate biosynthesis III (fungi) in Thalassiosira pseudonana
Subsystem of phaeogem Thalassiosira pseudonana, a genome-scale metabolic model of Thalassiosira pseudonana. It holds 6 reactions and 5 genes.

reaction | equation | compartment | EC | gene rule | PMID
Hexadecanoyl-[acyl-carrier-protein]:malonyl-[acyl-carrier-protein]  C-acyltransferase | a palmitoyl-[acp domain within a fatty acid synthase] + malonyl-CoA + H+ -> a 3-oxooctadecanoyl-[acp domain within a fatty acid synthase] + CO2 + CoA | cytosol | - | THAPSDRAFT_34187 | -
RXN-20769 | a 3-oxooctadecanoyl-[acp domain within a fatty acid synthase] + H+ + NADPH -> a (3R)-3-hydroxyoctadecanoyl-[acp domain within a fatty acid synthase] + NADP+ | cytosol | - | THAPSDRAFT_34187 | -
RXN-20770 | a (3R)-3-hydroxyoctadecanoyl-[acp domain within a fatty acid synthase] -> a (2E)-octadec-2-enoyl-[acp domain within a fatty acid synthase] + H2O | cytosol | - | THAPSDRAFT_34187 | -
Enoyl-[acyl-carrier-protein] reductase [NADH] | a (2E)-octadec-2-enoyl-[acp domain within a fatty acid synthase] + NADPH + H+ -> a stearoyl-[acp domain within a fatty acid synthase] + NADP+ | cytosol | - | THAPSDRAFT_34187 | -
RXN3O-5304 | a stearoyl-[acp domain within a fatty acid synthase] + CoA -> an [acyl carrier protein] domain within a fatty acid synthase + stearoyl-CoA | cytosol | - | THAPSDRAFT_34187 | -
fatty-acid-CoA thioesterase (octadecanoate) | stearoyl-CoA + H2O -> H+ + stearate + CoA | cytosol | - | (THAPSDRAFT_10201) or (THAPSDRAFT_11966 and THAPSDRAFT_8327) or (THAPSDRAFT_7378) | -

Genes: THAPSDRAFT_34187, THAPSDRAFT_10201, THAPSDRAFT_11966, THAPSDRAFT_8327, THAPSDRAFT_7378